One subsystem of AGORA2 Staphylococcus aureus M0513, a genome-scale metabolic model of Staphylococcus aureus M0513, version 2.01: 3 reactions and 3 genes.

reaction | equation | compartment | EC | gene rule | PMID
L-arabinitol:NADP oxidoreductase | L-arabinitol + NADP+ <=> L-arabinose + H+ + NADPH | cytosol | 1.1.1.21 | UIG_RS08935 or UIG_RS17175 | -
L-ribulose-5-phosphate 3-epimerase | L-Ribulose 5-phosphate <=> L-Xylulose 5-phosphate | cytosol | 5.1.3.22, 5.-.-.- | 1158534.3.533_38.peg | -
UDPglucoseNAD+ oxidoreductase | H2O + 2 NAD+ + UDPglucose <=> 3 H+ + 2 NADH + UDP-D-glucuronate | cytosol | 1.1.1.22 | - | -

Subsystem: Pentose and glucuronate interconversions